One subsystem of Automatically generated model for Zebrafish-Full-het - Zebrafish-Full-het (SimonLammmm/ad-pd-retinoid), a genome-scale metabolic model of an organism or community that the file does not name: 8 reactions.
The model file names no subsystems; reactions are grouped by the subsystem or pathway that their identifiers have in BiGG, VMH, KEGG or MetaCyc, so a group may be only a fragment of its pathway.

1. Butanoyl-CoA:(acceptor) 2,3-oxidoreductase; [mitochondria], EC 1.3.8.1
   Nicotinamide adenine dinucleotide + Butanoyl-CoA <=> Nicotinamide adenine dinucleotide - reduced + H+ + Crotonoyl-CoA  (mitochondrial matrix)
   KEGG R01171

2. 2-Oxoadipate:lipoamde 2-oxidoreductase(decarboxylating and acceptor-succinylating) [mitochondria], EC 1.2.4.2
   2-Oxoadipate C6H6O5 + Lipoamide-E => CO2 + S-Glutaryldihydrolipoamide  (mitochondrial matrix)
   KEGG R01940

3. Glutaryl-CoA:dihydrolipoamide S-succinyltransferase [mitochondria], EC 2.3.1.61
   Coenzyme A + S-Glutaryldihydrolipoamide <=> Glutaryl-CoA + Dihydrolipoamide-E  (mitochondrial matrix)
   KEGG R02571

4. Glutaryl-CoA:(acceptor) 2,3-oxidoreductase (decarboxylating) [mitochondria], EC 1.3.99.7
   Flavin adenine dinucleotide oxidized + Glutaryl-CoA => CO2 + Crotonoyl-CoA + Flavin adenine dinucleotide reduced  (mitochondrial matrix)
   KEGG R02488

5. N6-(L-1,3-Dicarboxypropyl)-L-lysine:NAD+ oxidoreductase; [mitochondria], EC 1.5.1.9
   H2O + Nicotinamide adenine dinucleotide + L Saccharopine C11H19N2O6 <=> Nicotinamide adenine dinucleotide - reduced + L-Glutamate + H+ + L 2 Aminoadipate 6 semialdehyde C6H11NO3  (mitochondrial matrix)
   KEGG R02313

6. L-2-Aminoadipate-6-semialdehyde:NADP+ 6-oxidoreductase [mitochondria], EC 1.2.1.31
   H2O + Nicotinamide adenine dinucleotide phosphate + L 2 Aminoadipate 6 semialdehyde C6H11NO3 => Nicotinamide adenine dinucleotide phosphate - reduced + 2 H+ + L 2 Aminoadipate C6H10NO4  (mitochondrial matrix)
   KEGG R03103

7. UDPgalactose:procollagen-5-hydroxy-L-lysine D-galactosyltransferase [endoplasmic reticulum], EC 2.4.1.50
   UDPgalactose + Pcollg5hlys c <=> UDP + Procollagen 5-(D-galactosyl)-L-lysine  (endoplasmic reticulum lumen)
   KEGG R03380

8. UDPgalactose:procollagen-5-hydroxy-L-lysine D-galactosyltransferase [endoplasmic reticulum membrane], EC 2.4.1.50
   UDPgalactose + Pcollg5hlys c <=> UDP + Procollagen 5-(D-galactosyl)-L-lysine  (endoplasmic reticulum lumen)
   KEGG R03380

Subsystem: Lysine degradation